A KEGG organism pathway
Organism: Nostoc sp. UHCC 0870 (Prokaryotes > Bacteria > Cyanobacteriota > Nostoc)
Projected from a reference pathway through KEGG orthologs, so not all of it need apply to this organism.
Only part of this genome's gene assignments is listed here.

[Genes]
* ligA (L6494_09780): DNA ligase (NAD+) [K01972; EC 6.5.1.2]
* dnaB (L6494_08795): replicative DNA helicase [K02314; EC 5.6.2.3]
* dnaB (L6494_28700): replicative DNA helicase [K02314; EC 5.6.2.3]
* dnaG (L6494_04570): DNA primase [K02316; EC 2.7.7.101]
* polA (L6494_25830): DNA polymerase I [K02335; EC 2.7.7.7]
* L6494_10810: trans-splicing intein-formed DNA polymerase III subunit alpha C-terminal partner DnaE-C [K02337; EC 2.7.7.7]
* dnaN (L6494_00010): DNA polymerase III subunit beta [K02338; EC 2.7.7.7]
* rnhA (L6494_21150): ribonuclease HI [K03469; EC 3.1.26.4]

Name of this pathway: DNA replication - Nostoc sp. UHCC 0870
KEGG pathway nosc03030
Class: Genetic Information Processing > Replication and repair
